Pelotomaculum_0 (cgj-tang/MAMBO_MCMC_run): Geraniol degradation
Organism: Pelotomaculum thermopropionicum SI
3 reactions and 1 gene.
The model file names no subsystems; reactions are grouped by the subsystem or pathway that their identifiers have in BiGG, VMH, KEGG or MetaCyc, so a group may be only a fragment of its pathway.

1. rxn07875, EC 1.2.1.-, 1.2.1.86
   H2O + NAD + Geranial ⇌ NADH + 2 H+ + Geranic acid  (cytosol_0)
   Genes: fig|370438.4.peg.1448

2. rxn07876, EC 1.2.1.-
   H2O + NAD + (R)-(+)-Citronellal ⇌ NADH + 2 H+ + Citronellate  (cytosol_0)
   Genes: fig|370438.4.peg.1448

3. rxn07885, EC 1.2.1.-
   H2O + NAD + (S)-(-)-Citronellal ⇌ NADH + 2 H+ + Citronellate  (cytosol_0)
   Genes: fig|370438.4.peg.1448